One subsystem of AGORA2 Enterobacter cloacae subsp cloacae ENHKU01, a genome-scale metabolic model of Enterobacter cloacae subsp cloacae ENHKU01, version 2.01: 208 reactions and 70 genes (part 1 of 2).

1. 2-Acyl-1-(1-alkenyl)-sn-glycero-3-phosphate hydrolase
   2-Acyl-1-(1-Alkenyl)-Sn-Glycero-3-Phosphate + Water <=> 1-Alkenyl-2-acylglycerol + 2 proton + hydrogenphosphate  (cytosol)
   Genes: WP_014884357.1

2. Acetyl-CoA:1-alkyl-sn-glycero-3-phosphate 2-O-acetyltransferase
   1-alkyl-sn-glycerol 3-phosphate(1-) + Acetyl-CoA + proton <=> 2-Acetyl-1-alkyl-sn-glycero-3-phosphate + Coenzyme A  (cytosol)
   Genes: ECENHK_RS09205 or WP_014883466.1

3. 14-methyl-hexa-decanoyl-ACP[acyl-carrier-protein] transferase, EC 2.3.1.180
   14-methyl-hexa-decanoyl-ACP + Coenzyme A <=> acyl carrier protein + fa12coa,Anteiso-C17:0 CoA Anteisoheptadecanoyl-CoA  (cytosol)
   Genes: ECENHK_RS20735 or WP_014883378.1 or ECENHK_RS08735

4. 2-methylbutanoyl-CoA[acyl-carrier-protein] transferase, EC 2.3.1.180
   2-methylbutanoyl-CoA(4-) + acyl carrier protein <=> 2-methylbutanoyl-ACP,2-methylbutyryl-ACP + Coenzyme A  (cytosol)
   Genes: ECENHK_RS20735 or WP_014883378.1 or ECENHK_RS08735

5. 12-methyl-tetra-decanoyl-ACP[acyl-carrier-protein] transferase, EC 2.3.1.180
   12-methyl-tetra-decanoyl-ACP + Coenzyme A <=> acyl carrier protein + fa4coa,Anteiso-C15:0 CoA Anteisopentadecanoyl-CoA  (cytosol)
   Genes: ECENHK_RS20735 or WP_014883378.1 or ECENHK_RS08735

6. 2-methylpropionyl-CoA[acyl-carrier-protein] transferase, EC 2.3.1.180
   acyl carrier protein + isobutyryl-CoA(4-) <=> 2-methylpropionyl-ACP,isobutyryl-ACP + Coenzyme A  (cytosol)
   Genes: ECENHK_RS08735 or ECENHK_RS20735 or WP_014883378.1

7. 14-methyl-pentadecanoyl-ACP[acyl-carrier-protein] transferase, EC 2.3.1.180
   14-methyl-pentadecanoyl-ACP + Coenzyme A <=> acyl carrier protein + fa6coa,Iso-C16:0 CoA Isohexadecanoyl-CoA  (cytosol)
   Genes: WP_014883378.1 or ECENHK_RS20735 or ECENHK_RS08735

8. 15-methyl-hexa-decanoyl-ACP[acyl-carrier-protein] transferase, EC 2.3.1.180
   15-methyl-hexa-decanoyl-ACP + Coenzyme A <=> acyl carrier protein + fa11coa, Iso-C17:0 CoA Isoheptadecanoyl-CoA  (cytosol)
   Genes: WP_014883378.1 or ECENHK_RS20735 or ECENHK_RS08735

9. 13-methyl-tetra-decanoyl-ACP[acyl-carrier-protein] transferase, EC 2.3.1.180
   13-methyl-tetra-decanoyl-ACP + Coenzyme A <=> acyl carrier protein + fa3coa,Iso-C15:0 CoA Isopentadecanoyl-CoA  (cytosol)
   Genes: ECENHK_RS08735 or WP_014883378.1 or ECENHK_RS20735

10. 12-methyl-tridecanoyl-ACP[acyl-carrier-protein] transferase, EC 2.3.1.180
   12-methyl-tridecanoyl-ACP + Coenzyme A <=> acyl carrier protein + fa1coa,Iso-C14:0 CoA Isotetradecanoyl-CoA  (cytosol)
   Genes: WP_014883378.1 or ECENHK_RS20735 or ECENHK_RS08735

11. 3-methylbutanoyl-CoA[acyl-carrier-protein] transferase, EC 2.3.1.180
   acyl carrier protein + Isovaleryl-CoA <=> 3-methylbutanoyl-ACP,isovaleryl-ACP + Coenzyme A  (cytosol)
   Genes: ECENHK_RS08735 or ECENHK_RS20735 or WP_014883378.1

12. hexadecanoyl-ACP[acyl-carrier-protein] transferase, EC 2.3.1.180
   Coenzyme A + Palmitoyl-ACP (n-C16:0ACP) <=> acyl carrier protein + Palmitoyl-CoA (n-C16:0CoA)  (cytosol)
   Genes: ECENHK_RS20735 or WP_014883378.1 or ECENHK_RS08735

13. stearyl-ACP[acyl-carrier-protein] transferase, EC 2.3.1.180
   Coenzyme A + Octadecanoyl-ACP (n-C18:0ACP) <=> acyl carrier protein + Stearoyl-CoA (n-C18:0CoA)  (cytosol)
   Genes: ECENHK_RS08735 or WP_014883378.1 or ECENHK_RS20735

14. tetradecanoyl-ACP[acyl-carrier-protein] transferase, EC 2.3.1.180
   Coenzyme A + Myristoyl-ACP (n-C14:0ACP) <=> acyl carrier protein + Tetradecanoyl-CoA (n-C14:0CoA)  (cytosol)
   Genes: ECENHK_RS20735 or WP_014883378.1 or ECENHK_RS08735

15. myristoyl-1-acylglycerol-3-phosphate O-acyltransferase, EC 2.3.1.51
   1-tetradecanoyl-sn-glycerol 3-phosphate + Tetradecanoyl-CoA (n-C14:0CoA) => Coenzyme A + 1,2-ditetradecanoyl-sn-glycerol 3-phosphate  (cytosol)
   Genes: ECENHK_RS19060 or WP_014885242.1

16. CDP-diacylglycerol synthetase (n-C14:0), EC 2.7.7.41
   CTP + proton + 1,2-ditetradecanoyl-sn-glycerol 3-phosphate => CDP-1,2-ditetradecanoylglycerol + Diphosphate  (cytosol)
   Genes: WP_014882632.1 or ECENHK_RS04440

17. CDP-Diacylglycerol pyrophostatase (n-C14:0), EC 3.6.1.26
   CDP-1,2-ditetradecanoylglycerol + Water => CMP + 2 proton + 1,2-ditetradecanoyl-sn-glycerol 3-phosphate  (cytosol)
   Genes: ECENHK_RS22035

18. Phosphatidylglycerol synthase (n-C14:0), EC 2.7.8.5
   CDP-1,2-ditetradecanoylglycerol + Glycerol 3-phosphate => CMP + proton + Phosphatidylglycerophosphate (ditetradecanoyl, n-C14:0)  (cytosol)
   Genes: WP_008500348.1 or ECENHK_RS14140

19. phosphatidylglycerol phosphate phosphatase (n-C14:0), EC 3.1.3.27
   Water + Phosphatidylglycerophosphate (ditetradecanoyl, n-C14:0) => Phosphatidylglycerol (ditetradecanoyl, n-C14:0) + hydrogenphosphate  (cytosol)
   Genes: WP_014884086.1 or ECENHK_RS12525

20. myristoyl-cardiolipin synthase, EC 2.7.8.-
   2 Phosphatidylglycerol (ditetradecanoyl, n-C14:0) <=> cardiolipin (tetratetradecanoyl, n-C14:0) + Glycerol  (cytosol)
   Genes: ECENHK_RS07090 or ECENHK_RS12920

21. palmitoyl-cardiolipin synthase, EC 2.7.8.-
   2 Phosphatidylglycerol (dihexadecanoyl, n-C16:0) <=> cardiolipin (tetrahexadecanoyl, n-C16:0) + Glycerol  (cytosol)
   Genes: ECENHK_RS12920 or ECENHK_RS07090

22. stearoyl-cardiolipin synthase, EC 2.7.8.-
   2 Phosphatidylglycerol (dioctadecanoyl, n-C18:0) <=> cardiolipin (tetraoctadecanoyl, n-C18:0) + Glycerol  (cytosol)
   Genes: ECENHK_RS07090 or ECENHK_RS12920

23. anteisopentadecanoyl-cardiolipin synthase, EC 2.7.8.-
   2 Phosphatidylglycerol (12-methyl-tetradecanoyl, anteiso-C15) <=> cardiolipin (12-methyl-tetradecanoyl, anteiso-C15) + Glycerol  (cytosol)
   Genes: ECENHK_RS07090 or ECENHK_RS12920

24. anteisoheptadecanoyl-cardiolipin synthase, EC 2.7.8.-
   2 Phosphatidylglycerol (14-methyl-hexadecanoyl, anteiso-C17) <=> cardiolipin (14-methyl-hexadecanoyl, anteiso-C17) + Glycerol  (cytosol)
   Genes: ECENHK_RS12920 or ECENHK_RS07090

25. isotetradecanoyl-cardiolipin synthase, EC 2.7.8.-
   2 Phosphatidylglycerol (12-methyltridecanoyl, iso-C14) <=> cardiolipin (12-methyl-tridecanoyl, iso-C14) + Glycerol  (cytosol)
   Genes: ECENHK_RS12920 or ECENHK_RS07090

26. isopentadecanoyl-cardiolipin synthase, EC 2.7.8.-
   2 Phosphatidylglycerol (13-methyltetradecanoyl, iso-C15) <=> cardiolipin (13-methyl-tetradecanoyl, iso-C15) + Glycerol  (cytosol)
   Genes: ECENHK_RS07090 or ECENHK_RS12920

27. isohexadecanoyl-cardiolipin synthase, EC 2.7.8.-
   2 Phosphatidylglycerol (14-methylpentadecanoyl, iso-C16) <=> cardiolipin (14-methyl-pentadecanoyl, iso-C16) + Glycerol  (cytosol)
   Genes: ECENHK_RS12920 or ECENHK_RS07090

28. isoheptadecanoyl-cardiolipin synthase, EC 2.7.8.-
   2 Phosphatidylglycerol (15-methyl-hexadecanoyl, iso-C17) <=> cardiolipin (15-methyl-hexadecanoyl, iso-C17) + Glycerol  (cytosol)
   Genes: ECENHK_RS07090 or ECENHK_RS12920

29. Glycerol dehydrogenase, EC 1.1.1.6
   Glycerol + Nicotinamide adenine dinucleotide => glycerone + proton + Nicotinamide adenine dinucleotide - reduced  (cytosol)
   Genes: (ECENHK_RS06280 or ECENHK_RS21910 or WP_014885694.1) or (ECENHK_RS06280 or ECENHK_RS21910 or WP_014885694.1)

30. dihydroxyacetone kinase, EC 2.7.1.29
   ATP + glycerone => ADP + Dihydroxyacetone phosphate + proton  (cytosol)
   Genes: ECENHK_RS20015

31. Alkaline Phosphatase, EC 3.1.3.1
   Dihydroxyacetone phosphate + Water => glycerone + hydrogenphosphate  (cytosol)
   Genes: WP_014883125.1 or WP_014881907.1

32. Glycerol-3-Phosphate Dehydrogenase (NAD), EC 1.1.1.94
   Glycerol 3-phosphate + Nicotinamide adenine dinucleotide <=> Dihydroxyacetone phosphate + proton + Nicotinamide adenine dinucleotide - reduced  (cytosol)
   Genes: ECENHK_RS00840 or ECENHK_RS00840

33. Acyl-CoA:glycerone-phosphate O-acyltransferase
   Acyl coenzyme A + Dihydroxyacetone phosphate <=> 1-acylglycerone 3-phosphate(2-) + Coenzyme A + proton  (cytosol)
   Genes: WP_014882083.1 or ECENHK_RS01310

34. Glycerol Kinase, EC 2.7.1.30
   ATP + Glycerol => ADP + Glycerol 3-phosphate + proton  (cytosol)
   Genes: ECENHK_RS22000 or WP_014885706.1

35. glycerol-3-phosphate acyltransferase (C12:0), EC 2.3.1.15
   Dodecanoyl-ACP (n-C12:0ACP) + Glycerol 3-phosphate => 1-acyl-sn-glycerol 3-phosphate(2-) + acyl carrier protein  (cytosol)
   Genes: (ECENHK_RS01610 or WP_014833311.1) or (ECENHK_RS08725 and ECENHK_RS19240)

36. 1-tetradecanoyl-sn-glycerol 3-phosphate O-acyltransferase (n-C12:0), EC 2.3.1.51
   1-acyl-sn-glycerol 3-phosphate(2-) + Dodecanoyl-ACP (n-C12:0ACP) => acyl carrier protein + 1,2-didodecanoyl-sn-glycerol 3-phosphate  (cytosol)
   Genes: ECENHK_RS19060 or WP_014885242.1

37. CDP-diacylglycerol synthetase (n-C12:0), EC 2.7.7.41
   CTP + proton + 1,2-didodecanoyl-sn-glycerol 3-phosphate => CDP-1,2-didodecanoylglycerol + Diphosphate  (cytosol)
   Genes: ECENHK_RS04440 or WP_014882632.1

38. CDP-Diacylglycerol pyrophostatase (n-C12:0), EC 3.6.1.26
   CDP-1,2-didodecanoylglycerol + Water => CMP + 2 proton + 1,2-didodecanoyl-sn-glycerol 3-phosphate  (cytosol)
   Genes: ECENHK_RS22035

39. Phosphatidylglycerol synthase (n-C12:0), EC 2.7.8.5
   CDP-1,2-didodecanoylglycerol + Glycerol 3-phosphate => CMP + proton + Phosphatidylglycerophosphate (didodecanoyl, n-C12:0)  (cytosol)
   Genes: WP_008500348.1 or ECENHK_RS14140

40. phosphatidylglycerol phosphate phosphatase (n-C14:0), EC 3.1.3.27
   Water + Phosphatidylglycerophosphate (didodecanoyl, n-C12:0) => Phosphatidylglycerol (didodecanoyl, n-C12:0) + hydrogenphosphate  (cytosol)
   Genes: WP_014884086.1 or ECENHK_RS12525

41. Phosphatidylserine syntase (n-C12:0), EC 2.7.8.8
   CDP-1,2-didodecanoylglycerol + L-serine => CMP + proton + phosphatidylserine (didodecanoyl, n-C12:0)  (cytosol)
   Genes: ECENHK_RS16925

42. Phosphatidylserine decarboxylase (n-C12:0), EC 4.1.1.65
   proton + phosphatidylserine (didodecanoyl, n-C12:0) => Carbon dioxide + phosphatidylethanolamine (didodecanoyl, n-C12:0)  (cytosol)
   Genes: ECENHK_RS02105 or WP_014882219.1

43. Lysophospholipase L1 (2-acylglycerophosphotidate, n-C12:0), EC 3.1.1.5
   1-acyl-sn-glycerol 3-phosphate(2-) + Water => laurate + Glycerol 3-phosphate + proton  (cytosol)
   Genes: WP_014885638.1 or ECENHK_RS21550

44. glycerol-3-phosphate acyltransferase (C14:0), EC 2.3.1.15
   Glycerol 3-phosphate + Myristoyl-ACP (n-C14:0ACP) => 1-tetradecanoyl-sn-glycerol 3-phosphate + acyl carrier protein  (cytosol)
   Genes: (WP_014833311.1 or ECENHK_RS01610) or (ECENHK_RS08725 and ECENHK_RS19240)

45. 1-tetradecanoyl-sn-glycerol 3-phosphate O-acyltransferase (n-C14:0), EC 2.3.1.51
   1-tetradecanoyl-sn-glycerol 3-phosphate + Myristoyl-ACP (n-C14:0ACP) => acyl carrier protein + 1,2-ditetradecanoyl-sn-glycerol 3-phosphate  (cytosol)
   Genes: ECENHK_RS19060 or WP_014885242.1

46. Lysophospholipase L1 (2-acylglycerophosphotidate, n-C14:0), EC 3.1.1.5
   1-tetradecanoyl-sn-glycerol 3-phosphate + Water => Glycerol 3-phosphate + proton + tetradecanoate (n-C14:0)  (cytosol)
   Genes: ECENHK_RS21550 or WP_014885638.1

47. glycerol-3-phosphate acyltransferase (C14:1), EC 2.3.1.15
   Glycerol 3-phosphate + cis-tetradec-7-enoyl-[acyl-carrier protein] (n-C14:1) => 1-tetradec-7-enoyl-sn-glycerol 3-phosphate + acyl carrier protein  (cytosol)
   Genes: (WP_014833311.1 or ECENHK_RS01610) or (ECENHK_RS19240 and ECENHK_RS08725)

48. 1-tetradec-7-enoyl-sn-glycerol 3-phosphate O-acyltransferase (n-C14:1), EC 2.3.1.51
   1-tetradec-7-enoyl-sn-glycerol 3-phosphate + cis-tetradec-7-enoyl-[acyl-carrier protein] (n-C14:1) => acyl carrier protein + 1,2-ditetradec-7-enoyl-sn-glycerol 3-phosphate  (cytosol)
   Genes: WP_014885242.1 or ECENHK_RS19060

49. CDP-diacylglycerol synthetase (n-C14:1), EC 2.7.7.41
   CTP + proton + 1,2-ditetradec-7-enoyl-sn-glycerol 3-phosphate => CDP-1,2-ditetradec-7-enoylglycerol + Diphosphate  (cytosol)
   Genes: ECENHK_RS04440 or WP_014882632.1

50. CDP-Diacylglycerol pyrophostatase (n-C14:1), EC 3.6.1.26
   CDP-1,2-ditetradec-7-enoylglycerol + Water => CMP + 2 proton + 1,2-ditetradec-7-enoyl-sn-glycerol 3-phosphate  (cytosol)
   Genes: ECENHK_RS22035

51. Phosphatidylglycerol synthase (n-C14:1), EC 2.7.8.5
   CDP-1,2-ditetradec-7-enoylglycerol + Glycerol 3-phosphate => CMP + proton + Phosphatidylglycerophosphate (ditetradec-7-enoyl, n-C14:1)  (cytosol)
   Genes: ECENHK_RS14140 or WP_008500348.1

52. phosphatidylglycerol phosphate phosphatase (n-C14:1), EC 3.1.3.27
   Water + Phosphatidylglycerophosphate (ditetradec-7-enoyl, n-C14:1) => Phosphatidylglycerol (ditetradec-7-enoyl, n-C14:1) + hydrogenphosphate  (cytosol)
   Genes: WP_014884086.1 or ECENHK_RS12525

53. Phosphatidylserine syntase (n-C14:1), EC 2.7.8.8
   CDP-1,2-ditetradec-7-enoylglycerol + L-serine => CMP + proton + phosphatidylserine (ditetradec-7-enoyl, n-C14:1)  (cytosol)
   Genes: ECENHK_RS16925

54. Phosphatidylserine decarboxylase (n-C14:1), EC 4.1.1.65
   proton + phosphatidylserine (ditetradec-7-enoyl, n-C14:1) => Carbon dioxide + phosphatidylethanolamine (ditetradec-7-enoyl, n-C14:1)  (cytosol)
   Genes: ECENHK_RS02105 or WP_014882219.1

55. Lysophospholipase L1 (2-acylglycerophosphotidate, n-C14:1), EC 3.1.1.5
   1-tetradec-7-enoyl-sn-glycerol 3-phosphate + Water => Glycerol 3-phosphate + proton + tetradecenoate (n-C14:1)  (cytosol)
   Genes: ECENHK_RS21550 or WP_014885638.1

56. glycerol-3-phosphate acyltransferase (C16:0), EC 2.3.1.15
   Glycerol 3-phosphate + Palmitoyl-ACP (n-C16:0ACP) => 1-hexadecanoyl-sn-glycerol 3-phosphate + acyl carrier protein  (cytosol)
   Genes: (ECENHK_RS01610 or WP_014833311.1) or (ECENHK_RS19240 and ECENHK_RS08725)

57. palmitoyl-1-acylglycerol-3-phosphate O-acyltransferase, EC 2.3.1.51
   1-hexadecanoyl-sn-glycerol 3-phosphate + Palmitoyl-CoA (n-C16:0CoA) => Coenzyme A + 1,2-dihexadecanoyl-sn-glycerol 3-phosphate  (cytosol)
   Genes: WP_014885242.1 or ECENHK_RS19060

58. CDP-diacylglycerol synthetase (n-C16:0), EC 2.7.7.41
   CTP + proton + 1,2-dihexadecanoyl-sn-glycerol 3-phosphate => CDP-1,2-dihexadecanoylglycerol + Diphosphate  (cytosol)
   Genes: ECENHK_RS04440 or WP_014882632.1

59. CDP-Diacylglycerol pyrophostatase (n-C16:0), EC 3.6.1.26
   CDP-1,2-dihexadecanoylglycerol + Water => CMP + 2 proton + 1,2-dihexadecanoyl-sn-glycerol 3-phosphate  (cytosol)
   Genes: ECENHK_RS22035

60. Phosphatidylglycerol synthase (n-C16:0), EC 2.7.8.5
   CDP-1,2-dihexadecanoylglycerol + Glycerol 3-phosphate => CMP + proton + Phosphatidylglycerophosphate (dihexadecanoyl, n-C16:0)  (cytosol)
   Genes: WP_008500348.1 or ECENHK_RS14140

61. phosphatidylglycerol phosphate phosphatase (n-C16:0), EC 3.1.3.27
   Water + Phosphatidylglycerophosphate (dihexadecanoyl, n-C16:0) => Phosphatidylglycerol (dihexadecanoyl, n-C16:0) + hydrogenphosphate  (cytosol)
   Genes: ECENHK_RS12525 or WP_014884086.1

62. Phosphatidylserine syntase (n-C16:0), EC 2.7.8.8
   CDP-1,2-dihexadecanoylglycerol + L-serine => CMP + proton + phosphatidylserine (dihexadecanoyl, n-C16:0)  (cytosol)
   Genes: ECENHK_RS16925

63. Phosphatidylserine decarboxylase (n-C16:0), EC 4.1.1.65
   proton + phosphatidylserine (dihexadecanoyl, n-C16:0) => Carbon dioxide + phosphatidylethanolamine (dihexadecanoyl, n-C16:0)  (cytosol)
   Genes: ECENHK_RS02105 or WP_014882219.1

64. 1-hexadecanoyl-sn-glycerol 3-phosphate O-acyltransferase (n-C16:0), EC 2.3.1.51
   1-hexadecanoyl-sn-glycerol 3-phosphate + Palmitoyl-ACP (n-C16:0ACP) => acyl carrier protein + 1,2-dihexadecanoyl-sn-glycerol 3-phosphate  (cytosol)
   Genes: WP_014885242.1 or ECENHK_RS19060

65. Lysophospholipase L1 (2-acylglycerophosphotidate, n-C16:0), EC 3.1.1.5
   1-hexadecanoyl-sn-glycerol 3-phosphate + Water => Glycerol 3-phosphate + proton + Hexadecanoate (n-C16:0)  (cytosol)
   Genes: ECENHK_RS21550 or WP_014885638.1

66. glycerol-3-phosphate acyltransferase (C16:1), EC 2.3.1.15
   Glycerol 3-phosphate + cis-hexadec-9-enoyl-[acyl-carrier protein] (n-C16:1) => 1-hexadec-9-enoyl-sn-glycerol 3-phosphate + acyl carrier protein  (cytosol)
   Genes: (WP_014833311.1 or ECENHK_RS01610) or (ECENHK_RS08725 and ECENHK_RS19240)

67. 1-hexadec-7-enoyl-sn-glycerol 3-phosphate O-acyltransferase (n-C16:1), EC 2.3.1.51
   1-hexadec-9-enoyl-sn-glycerol 3-phosphate + cis-hexadec-9-enoyl-[acyl-carrier protein] (n-C16:1) => acyl carrier protein + 1,2-dihexadec-9-enoyl-sn-glycerol 3-phosphate  (cytosol)
   Genes: WP_014885242.1 or ECENHK_RS19060

68. CDP-diacylglycerol synthetase (n-C16:1), EC 2.7.7.41
   CTP + proton + 1,2-dihexadec-9-enoyl-sn-glycerol 3-phosphate => CDP-1,2-dihexadec-9-enoylglycerol + Diphosphate  (cytosol)
   Genes: ECENHK_RS04440 or WP_014882632.1

69. CDP-Diacylglycerol pyrophostatase (n-C16:1), EC 3.6.1.26
   CDP-1,2-dihexadec-9-enoylglycerol + Water => CMP + 2 proton + 1,2-dihexadec-9-enoyl-sn-glycerol 3-phosphate  (cytosol)
   Genes: ECENHK_RS22035

70. Phosphatidylglycerol synthase (n-C16:1), EC 2.7.8.5
   CDP-1,2-dihexadec-9-enoylglycerol + Glycerol 3-phosphate => CMP + proton + Phosphatidylglycerophosphate (dihexadec-9-enoyl, n-C16:1)  (cytosol)
   Genes: ECENHK_RS14140 or WP_008500348.1

71. phosphatidylglycerol phosphate phosphatase (n-C16:1), EC 3.1.3.27
   Water + Phosphatidylglycerophosphate (dihexadec-9-enoyl, n-C16:1) => Phosphatidylglycerol (dihexadec-9-enoyl, n-C16:1) + hydrogenphosphate  (cytosol)
   Genes: WP_014884086.1 or ECENHK_RS12525

72. Phosphatidylserine syntase (n-C16:1), EC 2.7.8.8
   CDP-1,2-dihexadec-9-enoylglycerol + L-serine => CMP + proton + phosphatidylserine (dihexadec-9-enoyl, n-C16:1)  (cytosol)
   Genes: ECENHK_RS16925

73. Phosphatidylserine decarboxylase (n-C16:1), EC 4.1.1.65
   proton + phosphatidylserine (dihexadec-9-enoyl, n-C16:1) => Carbon dioxide + phosphatidylethanolamine (dihexadec-9enoyl, n-C16:1)  (cytosol)
   Genes: WP_014882219.1 or ECENHK_RS02105

74. Lysophospholipase L1 (2-acylglycerophosphotidate, n-C16:1), EC 3.1.1.5
   1-hexadec-9-enoyl-sn-glycerol 3-phosphate + Water => Glycerol 3-phosphate + proton + Hexadecenoate (n-C16:1)  (cytosol)
   Genes: WP_014885638.1 or ECENHK_RS21550

75. glycerol-3-phosphate acyltransferase (C18:0), EC 2.3.1.15
   Glycerol 3-phosphate + Octadecanoyl-ACP (n-C18:0ACP) => 1-octadecanoyl-sn-glycerol 3-phosphate + acyl carrier protein  (cytosol)
   Genes: (WP_014833311.1 or ECENHK_RS01610) or (ECENHK_RS19240 and ECENHK_RS08725)

76. stearoyl-1-acylglycerol-3-phosphate O-acyltransferase, EC 2.3.1.51
   1-octadecanoyl-sn-glycerol 3-phosphate + Stearoyl-CoA (n-C18:0CoA) => Coenzyme A + 1,2-dioctadecanoyl-sn-glycerol 3-phosphate  (cytosol)
   Genes: WP_014885242.1 or ECENHK_RS19060

77. CDP-diacylglycerol synthetase (n-C18:0), EC 2.7.7.41
   CTP + proton + 1,2-dioctadecanoyl-sn-glycerol 3-phosphate => CDP-1,2-dioctadecanoylglycerol + Diphosphate  (cytosol)
   Genes: ECENHK_RS04440 or WP_014882632.1

78. CDP-Diacylglycerol pyrophostatase (n-C18:0), EC 3.6.1.26
   CDP-1,2-dioctadecanoylglycerol + Water => CMP + 2 proton + 1,2-dioctadecanoyl-sn-glycerol 3-phosphate  (cytosol)
   Genes: ECENHK_RS22035

79. Phosphatidylglycerol synthase (n-C18:0), EC 2.7.8.5
   CDP-1,2-dioctadecanoylglycerol + Glycerol 3-phosphate => CMP + proton + Phosphatidylglycerophosphate (dioctadecanoyl, n-C18:0)  (cytosol)
   Genes: ECENHK_RS14140 or WP_008500348.1

80. phosphatidylglycerol phosphate phosphatase (n-C18:0), EC 3.1.3.27
   Water + Phosphatidylglycerophosphate (dioctadecanoyl, n-C18:0) => Phosphatidylglycerol (dioctadecanoyl, n-C18:0) + hydrogenphosphate  (cytosol)
   Genes: WP_014884086.1 or ECENHK_RS12525

81. Phosphatidylserine syntase (n-C18:0), EC 2.7.8.8
   CDP-1,2-dioctadecanoylglycerol + L-serine => CMP + proton + phosphatidylserine (dioctadecanoyl, n-C18:0)  (cytosol)
   Genes: ECENHK_RS16925

82. Phosphatidylserine decarboxylase (n-C18:0), EC 4.1.1.65
   proton + phosphatidylserine (dioctadecanoyl, n-C18:0) => Carbon dioxide + phosphatidylethanolamine (dioctadecanoyl, n-C18:0)  (cytosol)
   Genes: WP_014882219.1 or ECENHK_RS02105

83. 1-octadecanoyl-sn-glycerol 3-phosphate O-acyltransferase (n-C18:0), EC 2.3.1.51
   1-octadecanoyl-sn-glycerol 3-phosphate + Octadecanoyl-ACP (n-C18:0ACP) => acyl carrier protein + 1,2-dioctadecanoyl-sn-glycerol 3-phosphate  (cytosol)
   Genes: WP_014885242.1 or ECENHK_RS19060

84. Lysophospholipase L1 (2-acylglycerophosphotidate, n-C18:0), EC 3.1.1.5
   1-octadecanoyl-sn-glycerol 3-phosphate + Water => Glycerol 3-phosphate + proton + octadecanoate (n-C18:0)  (cytosol)
   Genes: ECENHK_RS21550 or WP_014885638.1

85. glycerol-3-phosphate acyltransferase (C18:1), EC 2.3.1.15
   Glycerol 3-phosphate + cis-octadec-11-enoyl-[acyl-carrier protein] (n-C18:1) => 1-octadec-11-enoyl-sn-glycerol 3-phosphate + acyl carrier protein  (cytosol)
   Genes: (ECENHK_RS01610 or WP_014833311.1) or (ECENHK_RS08725 and ECENHK_RS19240)

86. 1-octadec-7-enoyl-sn-glycerol 3-phosphate O-acyltransferase (n-C18:1), EC 2.3.1.51
   1-octadec-11-enoyl-sn-glycerol 3-phosphate + cis-octadec-11-enoyl-[acyl-carrier protein] (n-C18:1) => acyl carrier protein + 1,2-dioctadec-11-enoyl-sn-glycerol 3-phosphate  (cytosol)
   Genes: ECENHK_RS19060 or WP_014885242.1

87. CDP-diacylglycerol synthetase (n-C18:1), EC 2.7.7.41
   CTP + proton + 1,2-dioctadec-11-enoyl-sn-glycerol 3-phosphate => CDP-1,2-dioctadec-11-enoylglycerol + Diphosphate  (cytosol)
   Genes: ECENHK_RS04440 or WP_014882632.1

88. CDP-Diacylglycerol pyrophostatase (n-C18:1), EC 3.6.1.26
   CDP-1,2-dioctadec-11-enoylglycerol + Water => CMP + 2 proton + 1,2-dioctadec-11-enoyl-sn-glycerol 3-phosphate  (cytosol)
   Genes: ECENHK_RS22035

89. Phosphatidylglycerol synthase (n-C18:1), EC 2.7.8.5
   CDP-1,2-dioctadec-11-enoylglycerol + Glycerol 3-phosphate => CMP + proton + Phosphatidylglycerophosphate (dioctadec-11-enoyl, n-C18:1)  (cytosol)
   Genes: ECENHK_RS14140 or WP_008500348.1

90. phosphatidylglycerol phosphate phosphatase (n-C18:1), EC 3.1.3.27
   Water + Phosphatidylglycerophosphate (dioctadec-11-enoyl, n-C18:1) => Phosphatidylglycerol (dioctadec-11-enoyl, n-C18:1) + hydrogenphosphate  (cytosol)
   Genes: ECENHK_RS12525 or WP_014884086.1

91. Phosphatidylserine syntase (n-C18:1), EC 2.7.8.8
   CDP-1,2-dioctadec-11-enoylglycerol + L-serine => CMP + proton + phosphatidylserine (dioctadec-11-enoyl, n-C18:1)  (cytosol)
   Genes: ECENHK_RS16925

92. Phosphatidylserine decarboxylase (n-C18:1), EC 4.1.1.65
   proton + phosphatidylserine (dioctadec-11-enoyl, n-C18:1) => Carbon dioxide + phosphatidylethanolamine (dioctadec-11-enoyl, n-C18:1)  (cytosol)
   Genes: WP_014882219.1 or ECENHK_RS02105

93. Lysophospholipase L1 (2-acylglycerophosphotidate, n-C18:1), EC 3.1.1.5
   1-octadec-11-enoyl-sn-glycerol 3-phosphate + Water => Glycerol 3-phosphate + proton + octadecenoate (n-C18:1)  (cytosol)
   Genes: ECENHK_RS21550 or WP_014885638.1

94. anteisopentadecanoyl-glycerol-3-phosphate O-acyltransferase, EC 2.3.1.15
   fa4coa,Anteiso-C15:0 CoA Anteisopentadecanoyl-CoA + Glycerol 3-phosphate + proton => 1-anteisopentadecanoyl-sn-glycerol 3-phosphate (12-methyl-tetradecanoyl, anteiso-C15) + Coenzyme A  (cytosol)
   Genes: (WP_014833311.1 or ECENHK_RS01610) or (ECENHK_RS19240 and ECENHK_RS08725)

95. anteisopentadecanoyl-1-acylglycerol-3-phosphate O-acyltransferase, EC 2.3.1.51
   1-anteisopentadecanoyl-sn-glycerol 3-phosphate (12-methyl-tetradecanoyl, anteiso-C15) + fa4coa,Anteiso-C15:0 CoA Anteisopentadecanoyl-CoA => Coenzyme A + proton + 1,2-dianteisopentadecanoyl-sn-glycerol 3-phosphate (12-methyl-tetradecanoyl, anteiso-C15)  (cytosol)
   Genes: WP_014885242.1 or ECENHK_RS19060

96. anteisopentadecanoyl-phosphatidate cytidylyltransferase, EC 2.7.7.41
   CTP + proton + 1,2-dianteisopentadecanoyl-sn-glycerol 3-phosphate (12-methyl-tetradecanoyl, anteiso-C15) => CDP-1,2-dianteisopentadecanoylglycerol (12-methyl-tetradecanoyl, anteiso-C15) + Diphosphate  (cytosol)
   Genes: WP_014882632.1 or ECENHK_RS04440

97. anteisopentadecanoyl-CDPdiacylglycerolsn-glycerol-3-phosphate 3-phosphatidyltransferase, EC 2.7.8.5
   CDP-1,2-dianteisopentadecanoylglycerol (12-methyl-tetradecanoyl, anteiso-C15) + Glycerol 3-phosphate => CMP + proton + Phosphatidylglycerophosphate (12-methyl-tetradecanoyl, anteiso-C15)  (cytosol)
   Genes: WP_008500348.1 or ECENHK_RS14140

98. anteisopentadecanoyl-Phosphatidylglycerophosphate phosphohydrolase, EC 3.1.3.27
   Water + Phosphatidylglycerophosphate (12-methyl-tetradecanoyl, anteiso-C15) => Phosphatidylglycerol (12-methyl-tetradecanoyl, anteiso-C15) + hydrogenphosphate  (cytosol)
   Genes: ECENHK_RS12525 or WP_014884086.1

99. anteisopentadecanoyl-CDPdiacylglycerol-serine O-phosphatidyltransferase, EC 2.7.8.8
   CDP-1,2-dianteisopentadecanoylglycerol (12-methyl-tetradecanoyl, anteiso-C15) + L-serine => CMP + proton + Phosphatidylserine (12-methyl-tetradecanoyl, anteiso-C15)  (cytosol)
   Genes: ECENHK_RS16925

100. anteisopentadecanoyl-phosphatidylserine decarboxylase, EC 4.1.1.65
   proton + Phosphatidylserine (12-methyl-tetradecanoyl, anteiso-C15) => Carbon dioxide + Phosphatidylethanolamine (12-methyl-tetradecanoyl, anteiso-C15)  (cytosol)
   Genes: WP_014882219.1 or ECENHK_RS02105

101. anteisoheptadecanoyl-glycerol-3-phosphate O-acyltransferase, EC 2.3.1.15
   fa12coa,Anteiso-C17:0 CoA Anteisoheptadecanoyl-CoA + Glycerol 3-phosphate => 1-anteisoheptadecanoyl-sn-glycerol 3-phosphate (14-methyl-hexadecanoyl, anteiso-C17) + Coenzyme A  (cytosol)
   Genes: (WP_014833311.1 or ECENHK_RS01610) or (ECENHK_RS19240 and ECENHK_RS08725)

102. anteisoheptadecanoyl-1-acylglycerol-3-phosphate O-acyltransferase, EC 2.3.1.51
   1-anteisoheptadecanoyl-sn-glycerol 3-phosphate (14-methyl-hexadecanoyl, anteiso-C17) + fa12coa,Anteiso-C17:0 CoA Anteisoheptadecanoyl-CoA => Coenzyme A + 1,2-dianteisoheptadecanoyl-sn-glycerol 3-phosphate (14-methyl-hexadecanoyl, anteiso-C17)  (cytosol)
   Genes: ECENHK_RS19060 or WP_014885242.1

103. anteisoheptadecanoyl-phosphatidate cytidylyltransferase, EC 2.7.7.41
   CTP + proton + 1,2-dianteisoheptadecanoyl-sn-glycerol 3-phosphate (14-methyl-hexadecanoyl, anteiso-C17) => CDP-1,2-dianteisoheptadecanoylglycerol (14-methyl-hexadecanoyl, anteiso-C17) + Diphosphate  (cytosol)
   Genes: ECENHK_RS04440 or WP_014882632.1

104. anteisoheptadecanoyl-CDPdiacylglycerolsn-glycerol-3-phosphate 3-phosphatidyltransferase, EC 2.7.8.5
   CDP-1,2-dianteisoheptadecanoylglycerol (14-methyl-hexadecanoyl, anteiso-C17) + Glycerol 3-phosphate => CMP + proton + Phosphatidylglycerophosphate (14-methyl-hexadecanoyl, anteiso-C17)  (cytosol)
   Genes: ECENHK_RS14140 or WP_008500348.1

105. anteisoheptadecanoyl-Phosphatidylglycerophosphate phosphohydrolase, EC 3.1.3.27
   Water + Phosphatidylglycerophosphate (14-methyl-hexadecanoyl, anteiso-C17) => Phosphatidylglycerol (14-methyl-hexadecanoyl, anteiso-C17) + hydrogenphosphate  (cytosol)
   Genes: ECENHK_RS12525 or WP_014884086.1

106. anteisoheptadecanoyl-CDPdiacylglycerol-serine O-phosphatidyltransferase, EC 2.7.8.8
   CDP-1,2-dianteisoheptadecanoylglycerol (14-methyl-hexadecanoyl, anteiso-C17) + L-serine => CMP + proton + Phosphatidylserine (14-methyl-hexadecanoyl, anteiso-C17)  (cytosol)
   Genes: ECENHK_RS16925

Subsystem: Glycerophospholipid metabolism